# Cardiolipin Biosynthesis CL(18:1(9Z)/22:5(7Z,10Z,13Z,16Z,19Z)/20:3(11Z,14Z,17Z)/14:0) (SMP0655213)

Organism: Rattus norvegicus
Category: Metabolite Pathway / Metabolic
Propagated by homology from SMP

## Summary
Cardiolipin (CL) is an important component of the inner mitochondrial membrane where it constitutes about 20% of the total lipid composition. It is essential for the optimal function of numerous enzymes that are involved in mitochondrial energy metabolism (Wikipedia). Cardiolipin biosynthesis occurs mainly in the mitochondria, but there also exists an alternative synthesis route for CDP-diacylglycerol that takes place in the endoplasmic reticulum. This second route may supplement this pathway. All membrane-localized enzymes are coloured dark green in the image. First, dihydroxyacetone phosphate (or glycerone phosphate) from glycolysis is used by the cytosolic enzyme glycerol-3-phosphate dehydrogenase [NAD(+)] to synthesize sn-glycerol 3-phosphate. Second, the mitochondrial outer membrane enzyme glycerol-3-phosphate acyltransferase esterifies an acyl-group to the sn-1 position of sn-glycerol 3-phosphate to form 1-acyl-sn-glycerol 3-phosphate (lysophosphatidic acid or LPA). Third, the enzyme 1-acyl-sn-glycerol-3-phosphate acyltransferase converts LPA into phosphatidic acid (PA or 1,2-diacyl-sn-glycerol 3-phosphate) by esterifying an acyl-group to the sn-2 position of the glycerol backbone. PA is then transferred to the inner mitochondrial membrane to continue cardiolipin synthesis. Fourth, magnesium-dependent phosphatidate cytidylyltransferase catalyzes the conversion of PA into CDP-diacylglycerol. Fifth, CDP-diacylglycerol--glycerol-3-phosphate 3-phosphatidyltransferase synthesizes phosphatidylglycerophosphate (PGP). Sixth, phosphatidylglycerophosphatase and protein-tyrosine phosphatase dephosphorylates PGP to form phosphatidylglycerol (PG). Last, cardiolipin synthase catalyzes the synthesis of cardiolipin by transferring a phosphatidyl group from a second CDP-diacylglycerol to PG. It requires a divalent metal cation cofactor.

## References
PMID 15057822, PMID 22673903, PMID 15489334, PMID 15632090